# Cardiolipin Biosynthesis CL(a-13:0/a-15:0/i-19:0/i-16:0)[rac] (SMP0360856)

Organism: Homo sapiens
Category: Metabolite Pathway / Metabolic

## Summary
Cardiolipin (CL) is an important component of the inner mitochondrial membrane where it constitutes about 20% of the total lipid composition. It is essential for the optimal function of numerous enzymes that are involved in mitochondrial energy metabolism (Wikipedia). Cardiolipin biosynthesis occurs mainly in the mitochondria, but there also exists an alternative synthesis route for CDP-diacylglycerol that takes place in the endoplasmic reticulum. This second route may supplement this pathway. All membrane-localized enzymes are coloured dark green in the image. First, dihydroxyacetone phosphate (or glycerone phosphate) from glycolysis is used by the cytosolic enzyme glycerol-3-phosphate dehydrogenase [NAD(+)] to synthesize sn-glycerol 3-phosphate. Second, the mitochondrial outer membrane enzyme glycerol-3-phosphate acyltransferase esterifies an acyl-group to the sn-1 position of sn-glycerol 3-phosphate to form 1-acyl-sn-glycerol 3-phosphate (lysophosphatidic acid or LPA). Third, the enzyme 1-acyl-sn-glycerol-3-phosphate acyltransferase converts LPA into phosphatidic acid (PA or 1,2-diacyl-sn-glycerol 3-phosphate) by esterifying an acyl-group to the sn-2 position of the glycerol backbone. PA is then transferred to the inner mitochondrial membrane to continue cardiolipin synthesis. Fourth, magnesium-dependent phosphatidate cytidylyltransferase catalyzes the conversion of PA into CDP-diacylglycerol. Fifth, CDP-diacylglycerol--glycerol-3-phosphate 3-phosphatidyltransferase synthesizes phosphatidylglycerophosphate (PGP). Sixth, phosphatidylglycerophosphatase and protein-tyrosine phosphatase dephosphorylates PGP to form phosphatidylglycerol (PG). Last, cardiolipin synthase catalyzes the synthesis of cardiolipin by transferring a phosphatidyl group from a second CDP-diacylglycerol to PG. It requires a divalent metal cation cofactor.

## Reactions among these elements
1. Dihydroxyacetone phosphate + NADH => Glycerol 3-phosphate + NAD; catalysed by Glycerol-3-phosphate dehydrogenase [NAD(+)], cytoplasmic (GPD1)
2. Anteisotridecanoyl-CoA + Glycerol 3-phosphate => Coenzyme A + LysoPA(a-13:0/0:0); catalysed by Glycerol-3-phosphate acyltransferase (GPAM)
3. LysoPA(a-13:0/0:0) + Anteisopentadecanoyl-CoA => PA(a-13:0/a-15:0) + Coenzyme A; catalysed by 1-Acyl-sn-glycerol-3-phosphate acyltransferase epsilon (AGPAT5)
4. Cytidine triphosphate + PA(a-13:0/a-15:0) => Pyrophosphate + CDP-DG(a-13:0/a-15:0); catalysed by Phosphatidate cytidylyltransferase 2 (CDS2)
5. CDP-DG(a-13:0/a-15:0) + Glycerol 3-phosphate => PGP(a-13:0/a-15:0) + Cytidine monophosphate; catalysed by CDP-diacylglycerol--glycerol-3-phosphate 3-phosphatidyltransferase, mitochondrial (PGS1)

## Proteins
Glycerol-3-phosphate dehydrogenase [NAD(+)], cytoplasmic (GPD1, P21695); 1-Acyl-sn-glycerol-3-phosphate acyltransferase epsilon (AGPAT5, Q9NUQ2); Phosphatidate cytidylyltransferase 2 (CDS2, O95674); CDP-diacylglycerol--glycerol-3-phosphate 3-phosphatidyltransferase, mitochondrial (PGS1, Q32NB8); Phosphatidylglycerophosphatase and protein-tyrosine phosphatase 1 (PTPMT1, Q8WUK0); Cardiolipin synthase (CRLS1, Q9UJA2); Glycerol-3-phosphate acyltransferase

## Genes in the diagram
GPAM

## Metabolites
Anteisopentadecanoyl-CoA; Anteisotridecanoyl-CoA; CDP-DG(a-13:0/a-15:0); CDP-DG(i-19:0/i-16:0); Coenzyme A; Cytidine monophosphate; Cytidine triphosphate; Dihydroxyacetone phosphate; Glycerol 3-phosphate; Hydrogen Ion; LysoPA(a-13:0/0:0); NAD; NADH; PA(a-13:0/a-15:0); PG(16:0/16:0); PGP(a-13:0/a-15:0); Phosphate; Pyrophosphate; Water

## References
PMID 16678169, PMID 21173190, PMID 22409430, PMID 18238778, PMID 16460752, PMID 24549054, PMID 7772607, PMID 14702039, PMID 17974005